Fatty acid elongation in Actinobacillus pleuropneumoniae serotype 7 (strain AP76)
Subsystem of Path2Models BMID000000140606, a genome-scale metabolic model of Actinobacillus pleuropneumoniae serotype 7 (strain AP76). It holds 19 reactions and 7 genes.
The model assigns no subsystems; reactions are grouped by the KEGG pathway of their KEGG reaction, so a group may be only a fragment of its pathway. Arrows are two-way because the pipeline did not curate directions.

1. butanoyl-CoA:acetyl-CoA C-butanoyltransferase (MNXR343_i), EC 2.3.1.155, 2.3.1.16, 2.3.1.9
   CoA + 3-oxohexanoyl-CoA ⇌ acetyl-CoA(4-) + butanoyl-CoA  (intracellular)
   Genes: APP7_0946

2. Hexanoyl-CoA:acetyl-CoA C-acyltransferase (MNXR344_i), EC 2.3.1.155, 2.3.1.16, 2.3.1.9
   CoA + 3-oxooctanoyl-CoA ⇌ acetyl-CoA(4-) + hexanoyl-CoA  (intracellular)
   Genes: APP7_0946

3. Octanoyl-CoA:acetyl-CoA C-acyltransferase (MNXR345_i), EC 2.3.1.155, 2.3.1.16, 2.3.1.9
   CoA + 3-oxodecanoyl-CoA ⇌ acetyl-CoA(4-) + octanoyl-CoA(4-)  (intracellular)
   Genes: APP7_0946

4. Decanoyl-CoA:acetyl-CoA C-acyltransferase (MNXR346_i), EC 2.3.1.155, 2.3.1.16, 2.3.1.9
   CoA + 3-oxolauroyl-CoA ⇌ acetyl-CoA(4-) + decanoyl-CoA  (intracellular)
   Genes: APP7_0946

5. Lauroyl-CoA:acetyl-CoA C-acyltransferase (MNXR347_i), EC 2.3.1.155, 2.3.1.16, 2.3.1.9
   CoA + 3-oxotetradecanoyl-CoA ⇌ acetyl-CoA(4-) + lauroyl-CoA(4-)  (intracellular)
   Genes: APP7_0946

6. myristoyl-CoA:acetylCoA C-myristoyltransferase (MNXR348_i), EC 2.3.1.155, 2.3.1.16, 2.3.1.9
   CoA + 3-oxopalmitoyl-CoA(4-) ⇌ acetyl-CoA(4-) + myristoyl-CoA(4-)  (intracellular)
   Genes: APP7_0946

7. (S)-hydroxyhexanoyl-CoA:NAD+ oxidoreductase (MNXR2901_i), EC 1.1.1.211, 1.1.1.35
   H(+) + NADH(2-) + 3-oxohexanoyl-CoA ⇌ (S)-3-hydroxyhexanoyl-CoA + NAD(+)  (intracellular)
   Genes: APP7_0947

8. (S)-Hydroxyhexanoyl-CoA hydro-lyase (MNXR1866_i), EC 4.2.1.-, 4.2.1.17, 4.2.1.74
   H2O + trans-hex-2-enoyl-CoA ⇌ (S)-3-hydroxyhexanoyl-CoA  (intracellular)
   Genes: APP7_0947

9. (S)-hydroxyoctanoyl-CoA:NAD+ oxidoreductase (MNXR2902_i), EC 1.1.1.211, 1.1.1.35
   H(+) + NADH(2-) + 3-oxooctanoyl-CoA ⇌ (S)-3-hydroxyoctanoyl-CoA + NAD(+)  (intracellular)
   Genes: APP7_0947

10. (S)-Hydroxyoctanoyl-CoA hydro-lyase (MNXR1867_i), EC 4.2.1.17, 4.2.1.74
   H2O + trans-oct-2-enoyl-CoA ⇌ (S)-3-hydroxyoctanoyl-CoA  (intracellular)
   Genes: APP7_0947

11. (S)-hydroxydecanoyl-CoA:NAD+ oxidoreductase (MNXR2903_i), EC 1.1.1.211, 1.1.1.35
   H(+) + NADH(2-) + 3-oxodecanoyl-CoA ⇌ (S)-3-hydroxydecanoyl-CoA + NAD(+)  (intracellular)
   Genes: APP7_0947

12. (S)-Hydroxydecanoyl-CoA hydro-lyase (MNXR1868_i), EC 4.2.1.17, 4.2.1.74
   H2O + trans-dec-2-enoyl-CoA ⇌ (S)-3-hydroxydecanoyl-CoA  (intracellular)
   Genes: APP7_0947

13. (S)-3-hydroxydodecanoyl-CoA:NAD+ oxidoreductase (MNXR2904_i), EC 1.1.1.211, 1.1.1.35
   H(+) + NADH(2-) + 3-oxolauroyl-CoA ⇌ (S)-3-hydroxylauroyl-CoA + NAD(+)  (intracellular)
   Genes: APP7_0947

14. (S)-3-Hydroxydodecanoyl-CoA hydro-lyase (MNXR1869_i), EC 4.2.1.17, 4.2.1.74
   H2O + trans-dodec-2-enoyl-CoA(4-) ⇌ (S)-3-hydroxylauroyl-CoA  (intracellular)
   Genes: APP7_0947

15. (S)-3-Hydroxytetradecanoyl-CoA:NAD+ oxidoreductase (MNXR2905_i), EC 1.1.1.211, 1.1.1.35
   H(+) + NADH(2-) + 3-oxotetradecanoyl-CoA ⇌ (S)-3-hydroxytetradecanoyl-CoA + NAD(+)  (intracellular)
   Genes: APP7_0947

16. (S)-3-Hydroxytetradecanoyl-CoA hydro-lyase (MNXR1870_i), EC 4.2.1.17, 4.2.1.74
   H2O + trans-tetradec-2-enoyl-CoA ⇌ (S)-3-hydroxytetradecanoyl-CoA  (intracellular)
   Genes: APP7_0947

17. (S)-3-Hydroxyhexadecanoyl-CoA:NAD+ oxidoreductase (MNXR2906_i), EC 1.1.1.211, 1.1.1.35
   H(+) + NADH(2-) + 3-oxopalmitoyl-CoA(4-) ⇌ NAD(+) + (S)-3-hydroxypalmitoyl-CoA  (intracellular)
   Genes: APP7_0947

18. (S)-3-Hydroxyhexadecanoyl-CoA hydro-lyase (MNXR1871_i), EC 4.2.1.17, 4.2.1.74
   H2O + (E)-hexadec-2-enoyl-CoA ⇌ (S)-3-hydroxypalmitoyl-CoA  (intracellular)
   Genes: APP7_0947

19. Palmitoyl-CoA hydrolase (MNXR1988_i), EC 3.1.2.2, 3.1.2.22
   H2O + palmitoyl-CoA ⇌ H(+) + palmitate + CoA  (intracellular)
   Genes: APP7_1026 or APP7_0421 or APP7_1520 or MetaCyc_GJI0_1048_MONOMER or MetaCyc_GJI0_1903_MONOMER